One subsystem of AGORA2 Lachnoclostridium nov ERR2230065, a genome-scale metabolic model of Lachnoclostridium nov ERR2230065, version 2.01: 8 reactions and 5 genes.
Reactions are grouped by the subsystem they have in other AGORA2 strains.

1. Oxaloacetate synthase, reversible, EC 2.3.3.1, 2.3.3.3, 4.1.3.7
   Citrate + CoA + H+ <=> Acetyl-CoA + H2O + Oxaloacetate  (cytoplasm)
   Genes: ERR2230065.contigs.RAST.CDS.1438

2. phosphoenolpyruvate carboxykinase, EC 4.1.1.49
   ATP + Oxaloacetate <=> ADP + CO2 + Phosphoenolpyruvate  (cytoplasm)
   Genes: ERR2230065.contigs.RAST.CDS.1035

3. fumarate reductase, EC 1.3.99.1
   Fumarate + Menaquinol 8 => Menaquinone 8 + Succinate  (cytoplasm)
   Genes: unknown genes and ERR2230065.contigs.RAST.CDS.1181

4. succinate dehydrogenase, EC 1.3.5.2
   FAD + Succinate <=> FADH2 + Fumarate  (cytoplasm)
   Genes: ERR2230065.contigs.RAST.CDS.1181

5. fumarate reductase, EC 1.3.99.1
   2-Demethylmenaquinol 8 + Fumarate => 2-Demethylmenaquinone 8 + Succinate  (cytoplasm)
   Genes: unknown genes and ERR2230065.contigs.RAST.CDS.1181 and unknown genes

6. succinate dehydrogenase (irreversible), EC 1.3.5.2
   Ubiquinone-8 + Succinate => Fumarate + Ubiquinol-8  (cytoplasm)
   Genes: unknown gene and ERR2230065.contigs.RAST.CDS.1181 and unknown genes

7. fumarate reductase, EC 1.3.99.1
   Fumarate + Ubiquinol-8 => Ubiquinone-8 + Succinate  (cytoplasm)

8. Fumarase, EC 4.2.1.2
   Fumarate + H2O <=> L-malate  (cytoplasm)
   Genes: ERR2230065.contigs.RAST.CDS.1398 or ERR2230065.contigs.RAST.CDS.1399

Subsystem: Citric acid cycle